Cardiolipin Biosynthesis CL(16:0/16:0/18:0/25:0) (SMP0280298)

Organism: Mus musculus
Category: Metabolite Pathway / Metabolic

Summary:
Cardiolipin (CL) is an important component of the inner mitochondrial membrane where it constitutes about 20% of the total lipid composition. It is essential for the optimal function of numerous enzymes that are involved in mitochondrial energy metabolism (Wikipedia). Cardiolipin biosynthesis occurs mainly in the mitochondria, but there also exists an alternative synthesis route for CDP-diacylglycerol that takes place in the endoplasmic reticulum. This second route may supplement this pathway. All membrane-localized enzymes are coloured dark green in the image. First, dihydroxyacetone phosphate (or glycerone phosphate) from glycolysis is used by the cytosolic enzyme glycerol-3-phosphate dehydrogenase [NAD(+)] to synthesize sn-glycerol 3-phosphate. Second, the mitochondrial outer membrane enzyme glycerol-3-phosphate acyltransferase esterifies an acyl-group to the sn-1 position of sn-glycerol 3-phosphate to form 1-acyl-sn-glycerol 3-phosphate (lysophosphatidic acid or LPA). Third, the enzyme 1-acyl-sn-glycerol-3-phosphate acyltransferase converts LPA into phosphatidic acid (PA or 1,2-diacyl-sn-glycerol 3-phosphate) by esterifying an acyl-group to the sn-2 position of the glycerol backbone. PA is then transferred to the inner mitochondrial membrane to continue cardiolipin synthesis. Fourth, magnesium-dependent phosphatidate cytidylyltransferase catalyzes the conversion of PA into CDP-diacylglycerol. Fifth, CDP-diacylglycerol--glycerol-3-phosphate 3-phosphatidyltransferase synthesizes phosphatidylglycerophosphate (PGP). Sixth, phosphatidylglycerophosphatase and protein-tyrosine phosphatase dephosphorylates PGP to form phosphatidylglycerol (PG). Last, cardiolipin synthase catalyzes the synthesis of cardiolipin by transferring a phosphatidyl group from a second CDP-diacylglycerol to PG. It requires a divalent metal cation cofactor.

Reactions among these elements:
1. Dihydroxyacetone phosphate + NADH => Glycerol 3-phosphate + NAD; catalyst: Glycerol-3-phosphate dehydrogenase [NAD(+)], cytoplasmic (Gpd1)
2. LysoPA(16:0/0:0) => PA(16:0/16:0); catalyst: Phosphatidate cytidylyltransferase 2
3. Cytidine triphosphate + PA(16:0/16:0) => Pyrophosphate + CDP-DG(16:0/16:0); catalyst: Phosphatidate cytidylyltransferase 2 (Cds2)
4. CDP-DG(16:0/16:0) => PGP(16:0/16:0); catalyst: CDP-diacylglycerol--glycerol-3-phosphate 3-phosphatidyltransferase, mitochondrial (Pgs1)
5. PGP(16:0/16:0) => PG(16:0/16:0); catalyst: Phosphatidylglycerophosphatase and protein-tyrosine phosphatase 1 (Ptpmt1)
6. PGP(16:0/16:0) + Water => PG(16:0/16:0) + Phosphate; catalyst: Phosphatidylglycerophosphatase and protein-tyrosine phosphatase 1 (Ptpmt1)
7. CDP-DG(16:0/16:0) + Glycerol 3-phosphate => PGP(16:0/16:0) + Cytidine monophosphate; catalyst: CDP-diacylglycerol--glycerol-3-phosphate 3-phosphatidyltransferase, mitochondrial (Pgs1)

Proteins:
Glycerol-3-phosphate dehydrogenase [NAD(+)], cytoplasmic (Gpd1, P13707); Glycerol-3-phosphate dehydrogenase [NAD(+)], cytoplasmic (Gpd1, Q5DTS5); 1-Acyl-sn-glycerol-3-phosphate acyltransferase epsilon (Agpat5, Q9D1E8); 1-acyl-sn-glycerol-3-phosphate acyltransferase epsilon (Agpat5, Q8CGN6); Phosphatidate cytidylyltransferase 2 (Cds2, Q99L43); Phosphatidate cytidylyltransferase 2 (Cds2, Q6NSU1); CDP-diacylglycerol--glycerol-3-phosphate 3-phosphatidyltransferase, mitochondrial (Pgs1, Q8BHF7); CDP-diacylglycerol--glycerol-3-phosphate 3-phosphatidyltransferase, mitochondrial (Pgs1, Q8R4R7); Phosphatidylglycerophosphatase and protein-tyrosine phosphatase 1 (Ptpmt1, Q66GT5); Phosphatidylglycerophosphatase and protein-tyrosine phosphatase 1 (Ptpmt1, Q9D622); Glycerol-3-phosphate acyltransferase; Cardiolipin synthase

Genes in the diagram:
Gpam, Crls1

Metabolites:
CDP-DG(16:0/16:0); CDP-DG(18:0/25:0); Coenzyme A; Cytidine monophosphate; Cytidine triphosphate; Dihydroxyacetone phosphate; Glycerol 3-phosphate; Hydrogen Ion; LysoPA(16:0/0:0); NAD; NADH; PA(16:0/16:0); PG(16:0/16:0); PGP(16:0/16:0); Phosphate; Pyrophosphate; Water

References:
PMID 3027100, PMID 3755721, PMID 3015943, PMID 1721057, PMID 16682971, PMID 16141072